Fatty Acid Degradation in Prevotella sp. CAG:1320 (metagenomic species pangenome msp_1045)
Subsystem of Gut microbiome atlas model msp_1045, a genome-scale metabolic model of Prevotella sp. CAG:1320 (metagenomic species pangenome msp_1045). It holds 8 reactions.
The model file names no subsystems; reactions are grouped by the subsystem or pathway that their identifiers have in BiGG, VMH, KEGG or MetaCyc, so a group may be only a fragment of its pathway.

1. Butanoyl-CoA:oxygen 2-oxidoreductase, EC 1.3.3.6, 1.3.99.2, 1.3.99.3, 1.3.99.-
   Crotonyl-CoA + FADH2 => FAD + Butyryl-CoA  (cytosol)

2. Palmitoyl-CoA:oxygen 2-oxidoreductase, EC 1.3.3.6, 1.3.99.3, 1.3.99.13, 1.3.99.-
   FADH2 + (2E)-Hexadecenoyl-CoA => FAD + Palmitoyl-CoA  (cytosol)

3. Octanoyl-CoA:oxygen 2-oxidoreductase, EC 1.3.3.6, 1.3.99.3, 1.3.99.13, 1.3.99.-
   FADH2 + (2E)-Octenoyl-CoA => FAD + Octanoyl-CoA  (cytosol)

4. Lauroyl-CoA:(acceptor) 2,3-oxidoreductase, EC 1.3.3.6, 1.3.99.3, 1.3.99.13, 1.3.99.-
   FADH2 + (2E)-Dodecenoyl-CoA => FAD + Lauroyl-CoA  (cytosol)

5. Tetradecanoyl-CoA:(acceptor) 2,3-oxidoreductase, EC 1.3.3.6, 1.3.99.3, 1.3.99.13, 1.3.99.-
   FADH2 + (2E)-Tetradecenoyl-CoA => FAD + Myristoyl-CoA  (cytosol)

6. Hexanoyl-CoA:(acceptor) 2,3-oxidoreductase, EC 1.3.3.6, 1.3.99.2, 1.3.99.3, 1.3.99.13, 1.3.99.-
   FADH2 + (2E)-Hexenoyl-CoA => FAD + Hexanoyl-CoA  (cytosol)

7. Decanoyl-CoA:(acceptor) 2,3-oxidoreductase, EC 1.3.3.6, 1.3.99.3, 1.3.99.13, 1.3.99.-
   FADH2 + (2E)-Decenoyl-CoA => FAD + Decanoyl-CoA  (cytosol)

8. Rubredoxin:NAD+ oxidoreductase, EC 1.18.1.1, 1.18.1.4
   NAD + Reduced rubredoxin <=> NADH + H+ + Oxidized rubredoxin  (cytosol)